Amino sugar and nucleotide sugar metabolism in Oscillatoria nigro-viridis PCC 7112
Subsystem of Path2Models BMID000000142470, a genome-scale metabolic model of Oscillatoria nigro-viridis PCC 7112. It holds 33 reactions and 30 genes.
The model assigns no subsystems; reactions are grouped by the KEGG pathway of their KEGG reaction, so a group may be only a fragment of its pathway. Arrows are two-way because the pipeline did not curate directions.

- H(+) + GDP-4-dehydro-6-deoxy-alpha-D-mannose(2-) + NADPH <-> GDP-beta-L-fucose(2-) + NADP(+) in the intracellular. GDP-L-fucose:NADP+ 4-oxidoreductase (3,5-epimerizing) (EC 1.1.1.271), encoded by Osc7112_2365.
- H(+) + UDP-N-acetyl-3-O-(1-carboxylatovinyl)-alpha-D-glucosamine + NADPH <-> NADP(+) + UDP-N-acetyl-alpha-D-muramate in the intracellular. UDP-N-acetylmuramate:NADP+ oxidoreductase (EC 1.1.1.158), encoded by Osc7112_4893.
- H(+) + NADH(2-) + UDP-N-acetyl-3-O-(1-carboxylatovinyl)-alpha-D-glucosamine <-> UDP-N-acetyl-alpha-D-muramate + NAD(+) in the intracellular. UDP-N-acetylmuramate:NADP+ oxidoreductase (EC 1.1.1.158), encoded by Osc7112_4893.
- H2O + UDP-D-glucose(2-) + 2 NAD(+) <-> 3 H(+) + 2 NADH(2-) + UDP-alpha-D-glucuronate(3-) in the intracellular. UDP-glucose:NAD+ 6-oxidoreductase (EC 1.1.1.22), encoded by Osc7112_2788.
- H2O + GDP-4-dehydro-6-deoxy-alpha-D-mannose(2-) <-> GDP-alpha-D-mannose in the intracellular. GDP-mannose 4,6-hydro-lyase (GDP-4-dehydro-6-deoxy-D-mannose-forming) (EC 4.2.1.47), encoded by Osc7112_2364 or Osc7112_4900.
- H(+) + GTP + alpha-D-mannose 1-phosphate(2-) <-> diphosphate(3-) + GDP-alpha-D-mannose in the intracellular. GTP:alpha-D-mannose-1-phosphate guanylyltransferase (EC 2.7.7.13), encoded by Osc7112_3537.
- H(+) + GDP-alpha-D-mannose + phosphate <-> H(+) + GDP(2-) + alpha-D-mannose 1-phosphate(2-) in the intracellular. GDP:D-mannose-1-phosphate guanylyltransferase (EC 2.7.7.22), encoded by Osc7112_3537.
- alpha-D-mannose 1-phosphate(2-) <-> D-mannopyranose 6-phosphate(2-) in the intracellular. D-mannose 6-phosphate 1,6-phosphomutase (EC 5.4.2.8), encoded by Osc7112_3537.
- beta-D-fructofuranose 6-phosphate(2-) <-> D-mannopyranose 6-phosphate(2-) in the intracellular. D-mannose-6-phosphate aldose-ketose-isomerase (EC 5.3.1.8), encoded by Osc7112_1582 or Osc7112_4594.
- H(+) + diphosphate(3-) + CDP-D-glucose(2-) <-> H(+) + CTP(3-) + alpha-D-glucose 1-phosphate(2-) in the intracellular. CTP:alpha-D-glucose-1-phosphate cytidylyltransferase (EC 2.7.7.33), encoded by Osc7112_2879.
- alpha-D-galactose 1-phosphate(2-) + UDP-D-glucose(2-) <-> alpha-D-glucose 1-phosphate(2-) + UDP-alpha-D-galactose in the intracellular. UDP-glucose:alpha-D-galactose-1-phosphate uridylyltransferase (EC 2.7.7.12), encoded by Osc7112_1646 or Osc7112_5291.
- H(+) + ATP + alpha-D-glucose 1-phosphate(2-) <-> diphosphate(3-) + ADP-D-glucose in the intracellular. ATP:alpha-D-glucose-1-phosphate adenylyltransferase (EC 2.7.7.27), encoded by Osc7112_2498.
- H(+) + diphosphate(3-) + UDP-N-acetyl-alpha-D-glucosamine(2-) <-> H(+) + UTP (3-) + N-acetyl-alpha-D-glucosamine 1-phosphate(2-) in the intracellular. UTP:N-acetyl-alpha-D-glucosamine-1-phosphate uridylyltransferase (EC 2.7.7.23), encoded by Osc7112_4125.
- H(+) + CoA + N-acetyl-alpha-D-glucosamine 1-phosphate(2-) <-> acetyl-CoA(4-) + alpha-D-glucosamine 1-phosphate(1-) in the intracellular. Acetyl-CoA:D-glucosamine-1-phosphate N-acetyltransferase (EC 2.3.1.157), encoded by Osc7112_4125.
- H(+) + CoA + N-acetyl-D-glucosamine 6-phosphate <-> acetyl-CoA(4-) + 2-ammonio-2-deoxy-D-glucopyranose 6-phosphate(1-) in the intracellular. acetyl-CoA:D-glucosamine-6-phosphate N-acetyltransferase (EC 2.3.1.4), encoded by Osc7112_4235.
- L-glutamine zwitterion + beta-D-fructofuranose 6-phosphate(2-) <-> 2-ammonio-2-deoxy-D-glucopyranose 6-phosphate(1-) + L-glutamate in the intracellular. L-glutamine:D-fructose-6-phosphate isomerase (deaminating) (EC 2.6.1.16), encoded by Osc7112_2228.
- H2O + N-acetyl-D-glucosamine 6-phosphate <-> acetate + 2-ammonio-2-deoxy-D-glucopyranose 6-phosphate(1-) in the intracellular. N-Acetyl-D-glucosamine-6-phosphate amidohydrolase (EC 3.5.1.25), encoded by Osc7112_4235.
- alpha-D-glucosamine 1-phosphate(1-) <-> 2-ammonio-2-deoxy-D-glucopyranose 6-phosphate(1-) in the intracellular. D-Glucosamine 1-phosphate 1,6-phosphomutase (EC 5.4.2.10, 5.4.2.2), encoded by Osc7112_4535.
- H2O + 2-ammonio-2-deoxy-D-glucopyranose 6-phosphate(1-) <-> NH4(+) + beta-D-fructofuranose 6-phosphate(2-) in the intracellular. D-glucosamine-6-phosphate aminohydrolase (ketol isomerizing) (EC 3.5.99.6), encoded by Osc7112_2228.
- beta-D-fructofuranose 6-phosphate(2-) <-> alpha-D-glucose 6-phosphate(2-) in the intracellular. alpha-D-Glucose 6-phosphate ketol-isomerase (EC 5.3.1.9), encoded by Osc7112_4888.
- H(+) + alpha-D-glucose 6-phosphate(2-) + ADP <-> ATP + alpha-D-glucose in the intracellular. ATP:alpha-D-glucose 6-phosphotransferase (EC 2.7.1.1, 2.7.1.2), encoded by Osc7112_0928 or Osc7112_1102 or Osc7112_2505.
- an oligophosphate + alpha-D-glucose <-> an oligophosphate + alpha-D-glucose 6-phosphate(2-) in the intracellular. Polyphosphate:D-glucose 6-phosphotransferase (EC 2.7.1.63), encoded by Osc7112_2505 or Osc7112_0928 or Osc7112_1102.
- H(+) + ADP + beta-D-fructofuranose 6-phosphate(2-) <-> beta-D-fructofuranose + ATP in the intracellular. ATP:D-fructose 6-phosphotransferase (EC 2.7.1.1, 2.7.1.4), encoded by Osc7112_3400.
- H(+) + diphosphate(3-) + UDP-alpha-D-galactose <-> H(+) + UTP (3-) + alpha-D-galactose 1-phosphate(2-) in the intracellular. UTP:alpha-D-galactose-1-phosphate uridylyltransferase (EC 2.7.7.10), encoded by Osc7112_1646 or Osc7112_5291.
- H(+) + alpha-D-galactose 1-phosphate(2-) + ADP <-> ATP + D-galactopyranose in the intracellular. ATP:D-galactose 1-phosphotransferase (EC 2.7.1.6), encoded by Osc7112_0277.
- UDP-D-glucose(2-) <-> UDP-alpha-D-galactose in the intracellular. UDP-glucose 4-epimerase (EC 5.1.3.2), encoded by Osc7112_3607.
- H2O + UDP-N-acetyl-alpha-D-glucosamine(2-) <-> H(+) + UDP + N-acetyl-alpha-D-mannosamine in the intracellular. UDP-N-acetyl-D-glucosamine 2-epimerase (EC 3.2.1.-, 3.2.1.183, 5.1.3.14), encoded by Osc7112_2112.
- H2O + UDP-alpha-D-6-sulfoquinovose <-> UDP-D-glucose(2-) + HSO(3)(-) in the intracellular. UDP-6-sulfo-6-deoxyglucose sulfohydrolase (EC 3.13.1.1), encoded by Osc7112_1340.
- UDP-N-acetyl-alpha-D-glucosamine(2-) <-> UDP-N-acetyl-alpha-D-mannosamine in the intracellular. UDP-N-acetyl-D-glucosamine 2-epimerase (EC 5.1.3.14), encoded by Osc7112_2112.
- UDP-N-acetyl-alpha-D-glucosamine(2-) + phosphoenolpyruvate <-> UDP-N-acetyl-3-O-(1-carboxylatovinyl)-alpha-D-glucosamine + phosphate in the intracellular. Phosphoenolpyruvate:UDP-N-acetyl-D-glucosamine 1-carboxyvinyl-transferase (EC 2.5.1.7), encoded by Osc7112_0115.
- N-acetyl-D-glucosamine 6-phosphate <-> N-acetyl-D-mannosamine-6-phosphate in the intracellular. N-Acetyl-D-glucosamine 6-phosphate 2-epimerase (EC 5.1.3.9), encoded by Osc7112_3118.
- (R)-lactate + N-acetyl-D-glucosamine 6-phosphate <-> N-acetyl-beta-muramate 6-phosphate + H2O in the intracellular. N-acetylmuramate 6-phosphate hydro-lyase (N-acetyl-D-glucosamine 6-phosphate forming) (EC 4.2.1.126), encoded by Osc7112_0706.
- CDP-3,6-dideoxy-D-mannose(2-) <-> CDP-3,6-dideoxy-D-glucose(2-) in the intracellular. CDP-3,6-dideoxy-D-glucose 2-epimerase (EC 5.1.3.10), encoded by Osc7112_0103 or Osc7112_4264.